One subsystem of output_orthofinder_from_IAI1 (PaulineGHG/aucomana), a genome-scale metabolic model of an organism or community that the file does not name: 3 reactions and 3 genes.

1. cob(I)alamin adenolsyltransferase/cobinamide ATP-dependent adenolsyltransferase
   cob(I)alamin-[corrinoid adenosyltranferase] + ATP -> adenosylcob(III)alamin-[corrinoid adenosyltranferase] + triphosphate  (cytosol)
   Genes: EC042_0748 and EC042_1395

2. cob(I)alamin adenolsyltransferase/cobinamide ATP-dependent adenolsyltransferase
   adenosylcob(III)alamin-[corrinoid adenosyltranferase] -> adenosylcobalamin + a  (cytosol)
   Genes: EC042_0748 and EC042_1395

3. cob(I)alamin adenolsyltransferase/cobinamide ATP-dependent adenolsyltransferase
   cob(II)alamin + a -> cob(II)alamin-[corrinoid adenosyltranferase]  (cytosol)
   Genes: (EC042_0748 and EC042_1395) or (EC042_2658)

Genes: EC042_0748, EC042_1395, EC042_2658

Subsystem: adenosylcobalamin salvage from cobalamin